Pathway: beta-Alanine metabolism - Klebsiella pneumoniae subsp. pneumoniae HS11286
KEGG pathway kpm00410
Organism: Klebsiella pneumoniae subsp. pneumoniae HS11286 (Prokaryotes > Bacteria > Enterobacteria > Klebsiella)
Genes are placed on KEGG's reference pathway by orthology. The organism may not use every step.
Class: Metabolism > Metabolism of other amino acids

## Reactions
- Propenoyl-CoA <=> 3-Hydroxypropionyl-CoA. 3-Hydroxypropionyl-CoA <=> Propenoyl-CoA + H2O (R03045, EC 4.2.1.17). Catalysed by enoyl-CoA hydratase: KPHS_23740; 3-hydroxyacyl-CoA dehydrogenase / enoyl-CoA hydratase / 3-hydroxybutyryl-CoA epimerase: KPHS_37920; 3-hydroxyacyl-CoA dehydrogenase / enoyl-CoA hydratase / 3-hydroxybutyryl-CoA epimerase / enoyl-CoA isomerase: KPHS_01860.
- 3-Oxopropanoate => Acetyl-CoA. 3-Oxopropanoate + CoA + NAD+ <=> Acetyl-CoA + CO2 + NADH + H+ (R00705, EC 1.2.1.18, 1.2.1.27). Catalysed by malonate-semialdehyde dehydrogenase (acetylating) / methylmalonate-semialdehyde dehydrogenase: KPHS_05230.
- 3-Oxopropanoate => Acetyl-CoA. 3-Oxopropanoate + CoA + NADP+ <=> Acetyl-CoA + CO2 + NADPH + H+ (R00706, EC 1.2.1.18). Catalysed by malonate-semialdehyde dehydrogenase (acetylating) / methylmalonate-semialdehyde dehydrogenase: KPHS_05230.
- beta-Alanine <=> 3-Oxopropanoate. beta-Alanine + 2-Oxoglutarate <=> 3-Oxopropanoate + L-Glutamate (R00908, EC 2.6.1.19, 2.6.1.55). Catalysed by 4-aminobutyrate aminotransferase: KPHS_49790; 4-aminobutyrate aminotransferase / (S)-3-amino-2-methylpropionate transaminase / 5-aminovalerate transaminase: KPHS_09810; taurine---2-oxoglutarate transaminase: KPHS_14070.
- beta-Alanine => Pantothenate. ATP + (R)-Pantoate + beta-Alanine <=> AMP + Diphosphate + Pantothenate (R02473, EC 6.3.2.1). Catalysed by pantoate--beta-alanine ligase: KPHS_08670.
- L-Aspartate => beta-Alanine. L-Aspartate <=> beta-Alanine + CO2 (R00489, EC 4.1.1.11). Catalysed by aspartate 1-decarboxylase: KPHS_08660.
- 3-Ureidopropionate <=> beta-Alanine. 3-Ureidopropionate + H2O <=> beta-Alanine + CO2 + Ammonia (R00905, EC 3.5.1.6). Catalysed by beta-ureidopropionase / N-carbamoyl-L-amino-acid hydrolase: KPHS_18440.
- 3-Aminopropanal => beta-Alanine. 3-Aminopropanal + NAD+ + H2O <=> beta-Alanine + NADH + H+ (R00904, EC 1.2.1.3). Catalysed by aldehyde dehydrogenase (NAD+): KPHS_40620.
- 4-Aminobutyraldehyde => 4-Aminobutanoate. 4-Aminobutyraldehyde + NAD+ + H2O <=> 4-Aminobutanoate + NADH + H+ (R02549, EC 1.2.1.19, 1.2.1.3). Catalysed by aldehyde dehydrogenase (NAD+): KPHS_40620; aminobutyraldehyde dehydrogenase: KPHS_28990.
- 1,3-Diaminopropane => 3-Aminopropanal. 1,3-Diaminopropane + Oxygen + H2O <=> 3-Aminopropanal + Ammonia + Hydrogen peroxide (R03139, EC 1.4.3.21). Catalysed by primary-amine oxidase: KPHS_23670.
